M_xanthus_model_V3_hdca_ttdca (BondonMickael/M_xanthus-E_coli-Predation): Alternate Carbon Metabolism
Organism: an organism or community that the file does not name
8 reactions and 8 genes.
The model file names no subsystems; reactions are grouped by the subsystem or pathway that their identifiers have in BiGG, VMH, KEGG or MetaCyc, so a group may be only a fragment of its pathway.

- H2O + LACT ⇌ Galactose + D-Glucose in the cytosol. Lactose galactohydrolase (EC 3.2.1.108, 3.2.1.23), encoded by MXAN_6303.
- Maltose + Maltohexaose ⇌ D-Glucose + Maltoheptaose in the cytosol. Amylomaltase (maltohexaose) (EC 2.4.1.25), encoded by MXAN_0529 and MXAN_6463.
- Acetyl-CoA + Maltose → Acetyl-maltose + CoA in the cytosol. Acetyl-CoA:maltose O-acetyltransferase (EC 2.3.1.79), encoded by MXAN_3892.
- ATP + D-Fructose → ADP + D-fructose-6-phosphate + H+ in the cytosol. ATP:D-fructose 6-phosphotransferase (EC 2.7.1.4, 2.7.1.1), encoded by MXAN_3087.
- Glycerone-phosphate + H2O → Glycerone + Phosphate in the cytosol. Glycerone phosphate phosphohydrolase (alkaline optimum) (EC 3.1.3.2, 3.1.3.1), encoded by MXAN_4457 and MXAN_1389.
- Maltohexaose + Phosphate ⇌ Glucose-1-phosphate + Maltopentaose in the cytosol. Maltodextrin phosphorylase (maltohexaose), encoded by MXAN_5831.
- Maltopentaose + Phosphate ⇌ Glucose-1-phosphate + Maltotetraose in the cytosol. Maltodextrin phosphorylase (maltopentaose), encoded by MXAN_5831.
- Glycolate + Ubiquinone-8 → Glyoxalate + Ubiquinol-8 in the cytosol. Glycolate oxidase, no gene assigned.